Glutathione metabolism in Staphylococcus aureus D30
Subsystem of AGORA2 Staphylococcus aureus D30, a genome-scale metabolic model of Staphylococcus aureus D30, version 2.01. It holds 6 reactions and 4 genes.

1. (5-Glutamyl)-peptide:amino-acid 5-glutamyltransferase (5GLUP5T1), EC 2.3.2.2
   L-3-Cyanoalanine + L-glutamate + proton ⇌ gamma-Glutamyl-beta-cyanoalanine + Water  (cytosol)
   Genes: SAD30_RS06480

2. (5-Glutamyl)-peptide:amino-acid 5-glutamyltransferase (5GLUP5T2), EC 2.3.2.2
   L-3-Cyanoalanine + L-glutamate + 2 proton → gamma-Glutamyl-3-aminopropiononitrile + Carbon dioxide + Water  (cytosol)
   Genes: SAD30_RS06480

3. Alanyl Aminopeptidase (Cys-Gly) (AMPTASECG), EC 3.4.11.1, 3.4.11.2, 3.4.11.23, 3.4.13.-, 3.4.13.18
   L-cysteinylglycine + Water → L-cysteine + Glycine  (cytosol)
   Genes: SAD30_RS15480 or SAD30_RS12845 or SAD30_RS10340

4. Gamma-Glutamylcysteine Synthetase (GLUCYS), EC 6.3.2.2
   ATP + L-cysteine + L-glutamate → ADP + gamma-L-Glutamyl-L-cysteine + proton + hydrogenphosphate  (cytosol)

5. Glutathione Synthetase (GTHS), EC 6.3.2.3
   ATP + gamma-L-Glutamyl-L-cysteine + Glycine → ADP + Reduced glutathione + proton + hydrogenphosphate  (cytosol)

6. Gamma-glutamyltransferase (GGTA), EC 2.3.2.2
   L-cysteinylglycine + L-glutamate → Reduced glutathione + Water  (cytosol)
   Genes: SAD30_RS06480

Genes: SAD30_RS06480, SAD30_RS15480, SAD30_RS12845, SAD30_RS10340